One subsystem of The Consensus Genome-Scale Metabolic Model of Yeast (kaistsystemsbiology/MEResource), a genome-scale metabolic model of Saccharomyces cerevisiae S288C: 10 reactions and 9 genes.
The model file names no subsystems; reactions are grouped by the subsystem or pathway that their identifiers have in BiGG, VMH, KEGG or MetaCyc, so a group may be only a fragment of its pathway.

- 3-methyl-2-oxobutanoate + 5,10-methylenetetrahydrofolate + H2O -> 2-dehydropantoate + THF in the mitochondrion. 3-methyl-2-oxobutanoate hydroxymethyltransferase (EC 2.1.2.11), encoded by ECM31. KEGG R01226; MetaNetX MNXR101702.
- H+ + 2 pyruvate -> 2-acetyllactic acid + CO2 in the mitochondrion. acetolactate synthase (EC 2.2.1.6), encoded by (ILV6 and ILV2) or ILV2. PMID 8972574. KEGG R00006; MetaNetX MNXR106335.
- CoA + H2O -> adenosine 3',5'-bismonophosphate + 2 H+ + pantetheine 4'-phosphate in the mitochondrion. acyl carrier protein synthase (EC 2.7.8.7), encoded by PPT2. KEGG R10747; MetaNetX MNXR95402.
- ATP + H+ + pantetheine 4'-phosphate -> 3'-dephospho-CoA + diphosphate in the mitochondrion. panthetheine-phosphate adenylyltransferase (EC 2.7.7.3), no gene assigned. KEGG R03035; MetaNetX MNXR95892.
- 3'-dephospho-CoA + ATP -> ADP + CoA + H+ in the mitochondrion. dephospho-CoA kinase (EC 2.7.1.24), encoded by CAB5. KEGG R00130; MetaNetX MNXR97762.
- H2O + N(1)-acetylspermine + oxygen -> 3-aminopropanal + hydrogen peroxide + N(1)-acetylspermidine in the cytoplasm. poylamine oxidase (EC 1.5.3.17), encoded by FMS1. PMID 12670477. KEGG R03899; MetaNetX MNXR103058.
- H2O + N(1)-acetylspermidine + oxygen -> 3-aminopropanal + hydrogen peroxide + N-acetylputrescine in the cytoplasm. polyamine oxidase (EC 1.5.3.17), encoded by FMS1. PMID 12670477. MetaNetX MNXR103057.
- 3-aminopropanal + H2O + NAD -> beta-alanine + 2 H+ + NADH in the cytoplasm. aldehyde dehydrogenase (3-aminopropanal, NAD) (EC 1.2.1.3), encoded by HFD1 or ALD3 or ALD2. PMID 12586697. KEGG R00904; MetaNetX MNXR95748.
- H2O + oxygen + spermine -> 3-aminopropanal + hydrogen peroxide + spermidine in the cytoplasm. poylamine oxidase (EC 1.5.3.17), encoded by FMS1. PMID 12670477. KEGG R09076; MetaNetX MNXR103059.
- 3-methyl-2-oxobutanoate + H2O -> 2,3-dihydroxy-3-methylbutanoate in the cytoplasm. Dihydroxy-acid dehydratase, mitochondrial, no gene assigned. KEGG R01209; MetaNetX MNXR106867.

Genes: ECM31, ILV6, ILV2, PPT2, HFD1, ALD3, ALD2, CAB5, FMS1

Subsystem: Pantothenate and CoA biosynthesis